A KEGG organism pathway
Organism: Methanosarcina mazei Go1 (Prokaryotes > Archaea > Methanobacteriota > Methanosarcina)
Genes are placed on KEGG's reference pathway by orthology. The organism may not use every step.

Reactions
* 2,4-Diamino-6-nitrotoluene <=> 2,4-Diamino-6-hydroxylaminotoluene (R08034, EC 1.2.7.1, 1.2.7.4). Catalysed by pyruvate ferredoxin oxidoreductase alpha subunit: MM_1340; pyruvate ferredoxin oxidoreductase beta subunit: MM_1339; pyruvate ferredoxin oxidoreductase delta subunit: MM_1341; pyruvate ferredoxin oxidoreductase gamma subunit: MM_1342; anaerobic carbon-monoxide dehydrogenase iron sulfur subunit: MM_0122; anaerobic carbon-monoxide dehydrogenase catalytic subunit: MM_0121, MM_2301.

This pathway is Nitrotoluene degradation - Methanosarcina mazei Go1.
KEGG pathway mma00633
Class: Metabolism > Xenobiotics biodegradation and metabolism
